A KEGG organism pathway
Organism: Burkholderia pseudomallei HBPUB10134a (Prokaryotes > Bacteria > Betaproteobacteria > Burkholderia) (part 3 of 3)
The steps and any description are KEGG's general ones. This genome's genes are matched to them by orthology.

## Further reactions
Butanoyl-CoA <=> Crotonoyl-CoA. Butanoyl-CoA + NAD+ <=> Crotonoyl-CoA + NADH + H+ (R01171, EC 1.3.1.44). Catalysed by enoyl-[acyl-carrier protein] reductase / trans-2-enoyl-CoA reductase (NAD+): DR55_3131.
myo-Inositol <=> 2,4,6/3,5-Pentahydroxycyclohexanone. myo-Inositol + NAD+ <=> 2,4,6/3,5-Pentahydroxycyclohexanone + NADH + H+ (R01183, EC 1.1.1.18). Catalysed by myo-inositol 2-dehydrogenase / D-chiro-inositol 1-dehydrogenase: DR55_3099, DR55_3100.
2,4,6/3,5-Pentahydroxycyclohexanone <=> 3D-3,5/4-Trihydroxycyclohexane-1,2-dione. 2,4,6/3,5-Pentahydroxycyclohexanone <=> 3D-3,5/4-Trihydroxycyclohexane-1,2-dione + H2O (R02782, EC 4.2.1.44). Catalysed by inosose dehydratase: DR55_3107.
3D-3,5/4-Trihydroxycyclohexane-1,2-dione <=> 5-Deoxy-D-glucuronate. 3D-3,5/4-Trihydroxycyclohexane-1,2-dione + H2O <=> 5-Deoxy-D-glucuronate (R08603, EC 3.7.1.22). Catalysed by 3D-(3,5/4)-trihydroxycyclohexane-1,2-dione acylhydrolase (decyclizing): DR55_3106.
5-Deoxy-D-glucuronate <=> 2-Deoxy-5-keto-D-gluconic acid (R08503, EC 5.3.1.30). Catalysed by 5-deoxy-glucuronate isomerase: DR55_3108.
2-Deoxy-5-keto-D-gluconic acid <=> 2-Deoxy-5-keto-D-gluconic acid 6-phosphate. 2-Deoxy-5-keto-D-gluconic acid + ATP <=> 2-Deoxy-5-keto-D-gluconic acid 6-phosphate + ADP (R05661, EC 2.7.1.92). Catalysed by 5-dehydro-2-deoxygluconokinase: DR55_3105.
Benzoyl phosphate <=> Benzoate. Benzoyl phosphate + H2O <=> Benzoate + Orthophosphate (R01421, EC 3.6.1.7). Catalysed by acylphosphatase: acyP (DR55_5572).
Cholesterol <=> Cholest-4-en-3-one. Cholesterol + Oxygen <=> Cholest-4-en-3-one + Hydrogen peroxide (R01459, EC 1.1.3.6). Catalysed by cholesterol oxidase: DR55_5452.
Pyridoxamine <=> Pyridoxal. Pyridoxamine + H2O + Oxygen <=> Pyridoxal + Ammonia + Hydrogen peroxide (R01710, EC 1.4.3.5). Catalysed by pyridoxamine 5'-phosphate oxidase: pdxH (DR55_266).
Pyridoxine <=> Pyridoxal. Pyridoxine + Oxygen <=> Pyridoxal + Hydrogen peroxide (R01711, EC 1.4.3.5). Catalysed by pyridoxamine 5'-phosphate oxidase: pdxH.
L-Homoserine <=> O-Phospho-L-homoserine. ATP + L-Homoserine <=> ADP + O-Phospho-L-homoserine (R01771, EC 2.7.1.39). Catalysed by homoserine kinase type II: thrB (DR55_3484).
O-Phospho-L-homoserine <=> L-Threonine. O-Phospho-L-homoserine + H2O <=> L-Threonine + Orthophosphate (R01466, EC 4.2.3.1). Catalysed by threonine synthase: thrC (DR55_2594).
L-Threonine <=> Glycine. L-Threonine <=> Glycine + Acetaldehyde (R00751, EC 4.1.2.48). Catalysed by threonine aldolase: ltaA (DR55_2806), ltaE (DR55_5121).
L-Homoserine <=> L-Aspartate 4-semialdehyde. L-Homoserine + NAD+ <=> L-Aspartate 4-semialdehyde + NADH + H+ (R01773, EC 1.1.1.3). Catalysed by homoserine dehydrogenase: DR55_2593.
L-Homoserine <=> L-Aspartate 4-semialdehyde. L-Homoserine + NADP+ <=> L-Aspartate 4-semialdehyde + NADPH + H+ (R01775, EC 1.1.1.3). Catalysed by homoserine dehydrogenase: DR55_2593.
L-Homoserine <=> O-Succinyl-L-homoserine. Succinyl-CoA + L-Homoserine <=> CoA + O-Succinyl-L-homoserine (R01777, EC 2.3.1.46). Catalysed by homoserine O-acetyltransferase/O-succinyltransferase: metX (DR55_894).
Androsta-1,4-diene-3,17-dione <=> 9alpha-Hydroxyandrosta-1,4-diene-3,17-dione. Androsta-1,4-diene-3,17-dione + 2 Reduced ferredoxin + 2 H+ + Oxygen <=> 9alpha-Hydroxyandrosta-1,4-diene-3,17-dione + 2 Oxidized ferredoxin + H2O (R09860, EC 1.14.15.30). Catalysed by 3-ketosteroid 9alpha-monooxygenase subunit A: DR55_4337.
2,4-Diketo-3-deoxy-L-fuconate <=> (S)-Lactate. 2,4-Diketo-3-deoxy-L-fuconate + H2O <=> (S)-Lactate + Pyruvate (R10691, EC 3.7.1.26). Catalysed by 2,4-didehydro-3-deoxy-L-rhamnonate hydrolase: DR55_4548, DR55_5603.
D-Mannonate <=> D-Fructuronate. D-Mannonate + NAD+ <=> D-Fructuronate + NADH + H+ (R02454, EC 1.1.1.57). Catalysed by fructuronate reductase: DR55_3798.
epsilon-Caprolactone <=> 6-Hydroxyhexanoic acid. epsilon-Caprolactone + H2O <=> 6-Hydroxyhexanoic acid (R03751, EC 3.1.1.17). Catalysed by gluconolactonase: DR55_5336.
N-Succinyl-LL-2,6-diaminoheptanedioate <=> LL-2,6-Diaminoheptanedioate. N-Succinyl-LL-2,6-diaminoheptanedioate + H2O <=> Succinate + LL-2,6-Diaminoheptanedioate (R02734, EC 3.5.1.18). Catalysed by succinyl-diaminopimelate desuccinylase: dapE (DR55_2412).
LL-2,6-Diaminoheptanedioate <=> meso-2,6-Diaminoheptanedioate (R02735, EC 5.1.1.7). Catalysed by diaminopimelate epimerase: dapF (DR55_880).
meso-2,6-Diaminoheptanedioate <=> L-Lysine. meso-2,6-Diaminoheptanedioate <=> L-Lysine + CO2 (R00451, EC 4.1.1.20). Catalysed by diaminopimelate decarboxylase: lysA (DR55_1325), DR55_5045, DR55_594.
4-Hydroxy-3-methoxy-benzaldehyde <=> Vanillate. 4-Hydroxy-3-methoxy-benzaldehyde + NAD+ + H2O <=> Vanillate + NADH + H+ (R05699, EC 1.2.1.67). Catalysed by vanillin dehydrogenase: DR55_4561.
L-Fuculose 1-phosphate <=> (S)-Lactaldehyde + Glycerone phosphate. L-Fuculose 1-phosphate <=> Glycerone phosphate + (S)-Lactaldehyde (R02262, EC 4.1.2.17). Catalysed by L-fuculose-phosphate aldolase: DR55_179.
2-Carboxy-2,5-dihydro-5-oxofuran-2-acetate <=> 3-Carboxy-cis,cis-muconate (R03307, EC 5.5.1.2). Catalysed by 3-carboxy-cis,cis-muconate cycloisomerase: pcaB (DR55_5326).
2-Carboxy-2,5-dihydro-5-oxofuran-2-acetate <=> 2-Oxo-2,3-dihydrofuran-5-acetate. 2-Carboxy-2,5-dihydro-5-oxofuran-2-acetate <=> 2-Oxo-2,3-dihydrofuran-5-acetate + CO2 (R03470, EC 4.1.1.44). Catalysed by 4-carboxymuconolactone decarboxylase: DR55_2604, DR55_4396, pcaC (DR55_5324), DR55_5393.
D-Allose 6-phosphate <=> D-Allulose 6-phosphate (R09030, EC 5.3.1.6). Catalysed by ribose 5-phosphate isomerase B: rpiB.
Geranoyl-CoA <=> 3-(4-Methylpent-3-en-1-yl)pent-2-enedioyl-CoA. ATP + Geranoyl-CoA + HCO3- <=> ADP + Orthophosphate + 3-(4-Methylpent-3-en-1-yl)pent-2-enedioyl-CoA (R03494, EC 6.4.1.5). Catalysed by geranyl-CoA carboxylase alpha subunit: DR55_5687; geranyl-CoA carboxylase beta subunit: DR55_5690.
3-(4-Methylpent-3-en-1-yl)pent-2-enedioyl-CoA <=> 3-Hydroxy-3-(4-methylpent-3-en-1-yl)glutaryl-CoA. 3-Hydroxy-3-(4-methylpent-3-en-1-yl)glutaryl-CoA <=> 3-(4-Methylpent-3-en-1-yl)pent-2-enedioyl-CoA + H2O (R03493, EC 4.2.1.57). Catalysed by isohexenylglutaconyl-CoA hydratase: DR55_5688.
3-Hydroxy-3-(4-methylpent-3-en-1-yl)glutaryl-CoA <=> 7-Methyl-3-oxo-6-octenoyl-CoA. 3-Hydroxy-3-(4-methylpent-3-en-1-yl)glutaryl-CoA <=> 7-Methyl-3-oxo-6-octenoyl-CoA + Acetate (R08090, EC 4.1.3.4). Catalysed by hydroxymethylglutaryl-CoA lyase: DR55_752.
7-Methyl-3-oxo-6-octenoyl-CoA <=> 5-Methylhex-4-enoyl-CoA + Acetyl-CoA. 7-Methyl-3-oxo-6-octenoyl-CoA + CoA <=> 5-Methylhex-4-enoyl-CoA + Acetyl-CoA (R08091, EC 2.3.1.16). Catalysed by acetyl-CoA acyltransferase: DR55_2541, DR55_443.
(2E)-5-Methylhexa-2,4-dienoyl-CoA <=> 3-Hydroxy-5-methylhex-4-enoyl-CoA. (2E)-5-Methylhexa-2,4-dienoyl-CoA + H2O <=> 3-Hydroxy-5-methylhex-4-enoyl-CoA (R08093, EC 4.2.1.17). Catalysed by enoyl-CoA hydratase: DR55_1468; 3-hydroxyacyl-CoA dehydrogenase / enoyl-CoA hydratase / 3-hydroxybutyryl-CoA epimerase: DR55_1009.
3-Hydroxy-5-methylhex-4-enoyl-CoA <=> 5-Methyl-3-oxo-4-hexenoyl-CoA. 3-Hydroxy-5-methylhex-4-enoyl-CoA + NAD+ <=> 5-Methyl-3-oxo-4-hexenoyl-CoA + NADH + H+ (R08094, EC 1.1.1.35). Catalysed by 3-hydroxyacyl-CoA dehydrogenase / enoyl-CoA hydratase / 3-hydroxybutyryl-CoA epimerase: DR55_1009.
5-Methyl-3-oxo-4-hexenoyl-CoA <=> 3-Methylcrotonyl-CoA. 5-Methyl-3-oxo-4-hexenoyl-CoA + CoA <=> 3-Methylcrotonyl-CoA + Acetyl-CoA (R08095, EC 2.3.1.16). Catalysed by acetyl-CoA acyltransferase: DR55_2541, DR55_443.
4-Hydroxyphenylglyoxylate <=> 4-Hydroxybenzaldehyde. 4-Hydroxyphenylglyoxylate <=> 4-Hydroxybenzaldehyde + CO2 (R02672, EC 4.1.1.7). Catalysed by benzoylformate decarboxylase: mdlC (DR55_278).
2-Aminoethylphosphonate <=> Phosphonoacetaldehyde. 2-Aminoethylphosphonate + Pyruvate <=> Phosphonoacetaldehyde + L-Alanine (R04152, EC 2.6.1.37). Catalysed by 2-aminoethylphosphonate-pyruvate transaminase: DR55_4845, phnW (DR55_5004).
O-Phospho-L-serine <=> 3-Phosphonooxypyruvate. O-Phospho-L-serine + 2-Oxoglutarate <=> 3-Phosphonooxypyruvate + L-Glutamate (R04173, EC 2.6.1.52). Catalysed by phosphoserine aminotransferase: serC (DR55_1991), serC (DR55_2361).
2,3,4,5-Tetrahydrodipicolinate <=> (2S,4S)-4-Hydroxy-2,3,4,5-tetrahydrodipicolinate. 2,3,4,5-Tetrahydrodipicolinate + NAD+ + H2O <=> (2S,4S)-4-Hydroxy-2,3,4,5-tetrahydrodipicolinate + NADH + H+ (R04198, EC 1.17.1.8). Catalysed by 4-hydroxy-tetrahydrodipicolinate reductase: dapB (DR55_1575).
2,3,4,5-Tetrahydrodipicolinate <=> (2S,4S)-4-Hydroxy-2,3,4,5-tetrahydrodipicolinate. 2,3,4,5-Tetrahydrodipicolinate + NADP+ + H2O <=> (2S,4S)-4-Hydroxy-2,3,4,5-tetrahydrodipicolinate + NADPH + H+ (R04199, EC 1.17.1.8). Catalysed by 4-hydroxy-tetrahydrodipicolinate reductase: dapB.
3-Chloro-cis,cis-muconate <=> Protoanemonin. 3-Chloro-cis,cis-muconate <=> Protoanemonin + Hydrochloric acid + CO2 (R05390, EC 5.5.1.1). Catalysed by muconate cycloisomerase: DR55_5844.
Protoanemonin <=> cis-Acetylacrylate. Protoanemonin + H2O <=> cis-Acetylacrylate (R05510, EC 3.1.1.45). Catalysed by carboxymethylenebutenolidase: DR55_3496.
2,3,4,5-Tetrahydrodipicolinate <=> N-Succinyl-2-L-amino-6-oxoheptanedioate. Succinyl-CoA + 2,3,4,5-Tetrahydrodipicolinate + H2O <=> CoA + N-Succinyl-2-L-amino-6-oxoheptanedioate (R04365, EC 2.3.1.117). Catalysed by 2,3,4,5-tetrahydropyridine-2,6-dicarboxylate N-succinyltransferase: dapD (DR55_2414).
N-Succinyl-LL-2,6-diaminoheptanedioate <=> N-Succinyl-2-L-amino-6-oxoheptanedioate. N-Succinyl-LL-2,6-diaminoheptanedioate + 2-Oxoglutarate <=> N-Succinyl-2-L-amino-6-oxoheptanedioate + L-Glutamate (R04475, EC 2.6.1.17). Catalysed by acetylornithine/N-succinyldiaminopimelate aminotransferase: argD (DR55_190); N-succinyldiaminopimelate aminotransferase: dapC (DR55_2415).
cis-4-Carboxymethylenebut-2-en-4-olide <=> 2-Maleylacetate. cis-4-Carboxymethylenebut-2-en-4-olide + H2O <=> 2-Maleylacetate (R03893, EC 3.1.1.45). Catalysed by carboxymethylenebutenolidase: DR55_3496.
Chloroacetaldehyde <=> Chloroacetic acid. Chloroacetaldehyde + NAD+ + H2O <=> Chloroacetic acid + NADH + H+ (R05286, EC 1.2.1.3). Catalysed by aldehyde dehydrogenase (NAD+): DR55_112, DR55_2665.
Chloroacetic acid <=> Glycolate. Chloroacetic acid + H2O <=> Glycolate + Hydrochloric acid (R05287, EC 3.8.1.2, 3.8.1.3). Catalysed by 2-haloacid dehalogenase: dehII (DR55_2393), dehII (DR55_5867); haloacetate dehalogenase: DR55_757.
4-Methylmuconolactone <=> 3-Methyl-cis,cis-hexadienedioate (R05300, EC 5.5.1.1). Catalysed by muconate cycloisomerase: DR55_5844.
trans-3-Chloro-2-propene-1-ol <=> trans-3-Chloroallyl aldehyde. trans-3-Chloro-2-propene-1-ol + NAD+ <=> trans-3-Chloroallyl aldehyde + NADH + H+ (R05233, EC 1.1.1.1). Catalysed by S-(hydroxymethyl)glutathione dehydrogenase / alcohol dehydrogenase: DR55_300; alcohol dehydrogenase, propanol-preferring: DR55_5789, DR55_5817; alcohol dehydrogenase: DR55_2734.
trans-3-Chloroallyl aldehyde <=> trans-3-Chloroacrylic acid. trans-3-Chloroallyl aldehyde + H2O <=> trans-3-Chloroacrylic acid + 2 H+ (R05237, EC 1.2.1.3). Catalysed by aldehyde dehydrogenase (NAD+): DR55_112, DR55_2665.
cis-3-Chloro-2-propene-1-ol <=> cis-3-Chloroallyl aldehyde. cis-3-Chloro-2-propene-1-ol + NAD+ <=> cis-3-Chloroallyl aldehyde + NADH + H+ (R05234, EC 1.1.1.1). Catalysed by S-(hydroxymethyl)glutathione dehydrogenase / alcohol dehydrogenase: DR55_300; alcohol dehydrogenase, propanol-preferring: DR55_5789, DR55_5817; alcohol dehydrogenase: DR55_2734.
cis-3-Chloroallyl aldehyde <=> cis-3-Chloroacrylic acid. cis-3-Chloroallyl aldehyde + H2O <=> cis-3-Chloroacrylic acid + 2 H+ (R05238, EC 1.2.1.3). Catalysed by aldehyde dehydrogenase (NAD+): DR55_112, DR55_2665.
Phenylacetaldehyde <=> Phenylacetic acid. Phenylacetaldehyde + NAD+ + H2O <=> Phenylacetic acid + NADH + H+ (R02536, EC 1.2.1.39). Catalysed by phenylacetaldehyde dehydrogenase: DR55_1021, feaB (DR55_4468).
Benzoylacetyl-CoA <=> Benzoyl-CoA. Benzoylacetyl-CoA + CoA <=> Benzoyl-CoA + Acetyl-CoA (R05506, EC 2.3.1.16). Catalysed by acetyl-CoA acyltransferase: DR55_2541, DR55_443.
3-(3-Hydroxyphenyl)propanoic acid <=> 3-(2,3-Dihydroxyphenyl)propanoate. 3-(3-Hydroxyphenyl)propanoic acid + Oxygen + NADH + H+ <=> 3-(2,3-Dihydroxyphenyl)propanoate + H2O + NAD+ (R06786, EC 1.14.13.127). Catalysed by 3-(3-hydroxy-phenyl)propionate hydroxylase: DR55_1776.
Phenylpropanoate <=> cis-3-(Carboxy-ethyl)-3,5-cyclo-hexadiene-1,2-diol. Phenylpropanoate + Oxygen + NADH + H+ <=> cis-3-(Carboxy-ethyl)-3,5-cyclo-hexadiene-1,2-diol + NAD+ (R06782, EC 1.14.12.19). Catalysed by 3-phenylpropionate/trans-cinnamate dioxygenase ferredoxin reductase component: DR55_4430; 3-phenylpropionate/trans-cinnamate dioxygenase ferredoxin component: DR55_4442.
4-Chlorocatechol <=> 3-Chloro-cis,cis-muconate. 4-Chlorocatechol + Oxygen <=> 3-Chloro-cis,cis-muconate (R04258, EC 1.13.11.1). Catalysed by catechol 1,2-dioxygenase: catA.
cis-2-Chloro-4-carboxymethylenebut-2-en-1,4-olide <=> 2-Chloromaleylacetate. cis-2-Chloro-4-carboxymethylenebut-2-en-1,4-olide + H2O <=> 2-Chloromaleylacetate (R05511, EC 3.1.1.45). Catalysed by carboxymethylenebutenolidase: DR55_3496.
trans-4-Carboxymethylenebut-2-en-4-olide <=> 2-Maleylacetate. trans-4-Carboxymethylenebut-2-en-4-olide + H2O <=> 2-Maleylacetate (R06838, EC 3.1.1.45). Catalysed by carboxymethylenebutenolidase: DR55_3496.
Biuret <=> Urea-1-carboxylate. Biuret + H2O <=> Urea-1-carboxylate + Ammonia (R05563, EC 3.5.1.84). Catalysed by biuret amidohydrolase: DR55_5825.
D-Mannonate <=> 2-Dehydro-3-deoxy-D-gluconate. D-Mannonate <=> 2-Dehydro-3-deoxy-D-gluconate + H2O (R05606, EC 4.2.1.8). Catalysed by mannonate dehydratase: DR55_3796.
Ferulate <=> Feruloyl-CoA. Ferulate + CoA + ATP <=> Feruloyl-CoA + Products of ATP breakdown (R05744, EC 6.2.1.34). Catalysed by trans-feruloyl-CoA synthase: DR55_4560.
N-Cyclohexylformamide <=> Cyclohexyl isocyanide. N-Cyclohexylformamide <=> Cyclohexyl isocyanide + H2O (R05771, EC 4.2.1.103). Catalysed by cyclohexyl-isocyanide hydratase: DR55_5874.
2,5-Dichloro-carboxymethylenebut-2-en-4-olide <=> 2,5-Dichloro-4-oxohex-2-enedioate. 2,5-Dichloro-carboxymethylenebut-2-en-4-olide + H2O <=> 2,5-Dichloro-4-oxohex-2-enedioate (R06835, EC 3.1.1.45). Catalysed by carboxymethylenebutenolidase: DR55_3496.
4-Hydroxyphenacyl alcohol <=> 4-Hydroxybenzoate. 4-Hydroxyphenacyl alcohol + Oxygen <=> 4-Hydroxybenzoate + Formate (R01305, EC 1.13.11.41). Catalysed by 2,4'-dihydroxyacetophenone dioxygenase: DR55_4607.
1-Hydroxymethylnaphthalene <=> 1-Naphthaldehyde. 1-Hydroxymethylnaphthalene + NAD+ <=> 1-Naphthaldehyde + NADH + H+ (R06917, EC 1.1.1.1). Catalysed by S-(hydroxymethyl)glutathione dehydrogenase / alcohol dehydrogenase: DR55_300; alcohol dehydrogenase, propanol-preferring: DR55_5789, DR55_5817; alcohol dehydrogenase: DR55_2734.
(2-Naphthyl)methanol <=> 2-Naphthaldehyde. (2-Naphthyl)methanol + NAD+ <=> 2-Naphthaldehyde + NADH + H+ (R06927, EC 1.1.1.1). Catalysed by S-(hydroxymethyl)glutathione dehydrogenase / alcohol dehydrogenase: DR55_300; alcohol dehydrogenase, propanol-preferring: DR55_5789, DR55_5817; alcohol dehydrogenase: DR55_2734.
2-Phenylacetamide <=> Phenylacetic acid. 2-Phenylacetamide + H2O <=> Phenylacetic acid + Ammonia (R02540, EC 3.5.1.4). Catalysed by amidase: DR55_1214, DR55_3426, DR55_4425, DR55_5419.
alpha-Oxo-benzeneacetic acid <=> Benzaldehyde. alpha-Oxo-benzeneacetic acid <=> Benzaldehyde + CO2 (R01764, EC 4.1.1.7). Catalysed by benzoylformate decarboxylase: mdlC.
Thiobenzamide <=> Thiobenzamide S-oxide. Thiobenzamide + Oxygen + NADPH + H+ <=> Thiobenzamide S-oxide + NADP+ + H2O (R07836, EC 1.14.13.-). Catalysed by monooxygenase: ethA (DR55_5761).
Thiobenzamide S-oxide <=> Thiobenzamide S,S-dioxide. Thiobenzamide S-oxide + NADPH + H+ + Oxygen <=> Thiobenzamide S,S-dioxide + NADP+ + H2O (R07837, EC 1.14.13.-). Catalysed by monooxygenase: ethA.
Benzamide <=> Benzoate. Benzamide + H2O <=> Benzoate + Ammonia (R05590, EC 3.5.1.4). Catalysed by amidase: DR55_1214, DR55_3426, DR55_4425, DR55_5419.
Links (R)-(+)-Citronellal and Citronellate. (R)-(+)-Citronellal + NAD+ + H2O <=> Citronellate + NADH + H+ (R08087, EC 1.2.1.-). Catalysed by citronellol/citronellal dehydrogenase: DR55_5691.
Citronellyl-CoA <=> Geranoyl-CoA. Citronellyl-CoA + Acceptor <=> Geranoyl-CoA + Reduced acceptor (R08089, EC 1.3.99.-). Catalysed by citronellyl-CoA dehydrogenase: DR55_5689.
Links (S)-(-)-Citronellal and Citronellate. (S)-(-)-Citronellal + NAD+ + H2O <=> Citronellate + NADH + H+ (R08096, EC 1.2.1.-). Catalysed by citronellol/citronellal dehydrogenase: DR55_5691.
2-Fluorobenzoate <=> 2-Fluorocyclohexadiene-cis,cis-1,2-diol-1-carboxylate. 2-Fluorobenzoate + NADH + H+ + Oxygen <=> 2-Fluorocyclohexadiene-cis,cis-1,2-diol-1-carboxylate + NAD+ (R08100, EC 1.14.12.10). Catalysed by benzoate/toluate 1,2-dioxygenase subunit alpha: benA; benzoate/toluate 1,2-dioxygenase subunit beta: benB; benzoate/toluate 1,2-dioxygenase reductase component: benC.
2-Fluorobenzoate <=> 6-Fluorocyclohexadiene-cis,cis-1,2-diol-1-carboxylate. 2-Fluorobenzoate + NADH + H+ + Oxygen <=> 6-Fluorocyclohexadiene-cis,cis-1,2-diol-1-carboxylate + NAD+ (R08101, EC 1.14.12.10). Catalysed by benzoate/toluate 1,2-dioxygenase subunit alpha: benA; benzoate/toluate 1,2-dioxygenase subunit beta: benB; benzoate/toluate 1,2-dioxygenase reductase component: benC.
3-Fluorocatechol <=> 2-Fluoro-cis,cis-muconate. 3-Fluorocatechol + Oxygen <=> 2-Fluoro-cis,cis-muconate (R08114, EC 1.13.11.1). Catalysed by catechol 1,2-dioxygenase: catA.
5-Fluoromuconolactone <=> 2-Maleylacetate. 5-Fluoromuconolactone + H2O <=> 2-Maleylacetate + Hydrofluoric acid (R08120, EC 3.1.1.45). Catalysed by carboxymethylenebutenolidase: DR55_3496.
4-Fluorocatechol <=> 3-Fluoro-cis,cis-muconate. 4-Fluorocatechol + Oxygen <=> 3-Fluoro-cis,cis-muconate (R08115, EC 1.13.11.1). Catalysed by catechol 1,2-dioxygenase: catA.
3-Fluoro-cis,cis-muconate <=> 4-Fluoromuconolactone (R08116, EC 5.5.1.1). Catalysed by muconate cycloisomerase: DR55_5844.
4-Fluoromuconolactone <=> 2-Maleylacetate. 4-Fluoromuconolactone + H2O <=> 2-Maleylacetate + Hydrofluoric acid (R08121, EC 3.1.1.45). Catalysed by carboxymethylenebutenolidase: DR55_3496.
3-Fluorobenzoate <=> 3-Fluorocyclohexadiene-cis,cis-1,2-diol-1-carboxylate. 3-Fluorobenzoate + NADH + Oxygen + H+ <=> 3-Fluorocyclohexadiene-cis,cis-1,2-diol-1-carboxylate + NAD+ (R08108, EC 1.14.12.10). Catalysed by benzoate/toluate 1,2-dioxygenase subunit alpha: benA; benzoate/toluate 1,2-dioxygenase subunit beta: benB; benzoate/toluate 1,2-dioxygenase reductase component: benC.
3-Fluorocyclohexadiene-cis,cis-1,2-diol-1-carboxylate <=> 3-Fluorocatechol. 3-Fluorocyclohexadiene-cis,cis-1,2-diol-1-carboxylate + NAD+ <=> 3-Fluorocatechol + NADH + CO2 + H+ (R08111, EC 1.3.1.25). Catalysed by dihydroxycyclohexadiene carboxylate dehydrogenase: DR55_5828.
3-Fluorobenzoate <=> 5-Fluorocyclohexadiene-cis,cis-1,2-diol-1-carboxylate. 3-Fluorobenzoate + NADH + H+ + Oxygen <=> 5-Fluorocyclohexadiene-cis,cis-1,2-diol-1-carboxylate + NAD+ (R08109, EC 1.14.12.10). Catalysed by benzoate/toluate 1,2-dioxygenase subunit alpha: benA; benzoate/toluate 1,2-dioxygenase subunit beta: benB; benzoate/toluate 1,2-dioxygenase reductase component: benC.
5-Fluorocyclohexadiene-cis,cis-1,2-diol-1-carboxylate <=> 4-Fluorocatechol. 5-Fluorocyclohexadiene-cis,cis-1,2-diol-1-carboxylate + NAD+ <=> 4-Fluorocatechol + NADH + CO2 + H+ (R08112, EC 1.3.1.25). Catalysed by dihydroxycyclohexadiene carboxylate dehydrogenase: DR55_5828.
4-Fluorobenzoate <=> 4-Fluorocyclohexadiene-cis,cis-1,2-diol-1-carboxylate. 4-Fluorobenzoate + NADH + H+ + Oxygen <=> 4-Fluorocyclohexadiene-cis,cis-1,2-diol-1-carboxylate + NAD+ (R08110, EC 1.14.12.10). Catalysed by benzoate/toluate 1,2-dioxygenase subunit alpha: benA; benzoate/toluate 1,2-dioxygenase subunit beta: benB; benzoate/toluate 1,2-dioxygenase reductase component: benC.
4-Fluorocyclohexadiene-cis,cis-1,2-diol-1-carboxylate <=> 4-Fluorocatechol. 4-Fluorocyclohexadiene-cis,cis-1,2-diol-1-carboxylate + NAD+ <=> 4-Fluorocatechol + NADH + CO2 + H+ (R08113, EC 1.3.1.25). Catalysed by dihydroxycyclohexadiene carboxylate dehydrogenase: DR55_5828.
L-Fucono-1,5-lactone <=> L-Fuconate. L-Fucono-1,5-lactone + H2O <=> L-Fuconate (R10689, EC 3.1.1.120). Catalysed by L-fucono-1,5-lactonase: DR55_4550.
2-Dehydro-3-deoxy-L-fuconate <=> 2,4-Diketo-3-deoxy-L-fuconate. 2-Dehydro-3-deoxy-L-fuconate + NAD+ <=> 2,4-Diketo-3-deoxy-L-fuconate + NADH + H+ (R10690, EC 1.1.1.434). Catalysed by 2-dehydro-3-deoxy-L-fuconate 4-dehydrogenase: DR55_4549.
Tetrachlorocatechol <=> Tetrachloro-cis,cis-muconate. Tetrachlorocatechol + Oxygen <=> Tetrachloro-cis,cis-muconate (R09134, EC 1.13.11.1). Catalysed by catechol 1,2-dioxygenase: catA.
2,3,5-Trichlorodienelactone <=> 2,3,5-Trichloromaleylacetate. 2,3,5-Trichlorodienelactone + H2O <=> 2,3,5-Trichloromaleylacetate (R09136, EC 3.1.1.45). Catalysed by carboxymethylenebutenolidase: DR55_3496.
3-Chloro-2-methyldienelactone <=> 3-Chloro-2-methylmaleylacetate. 3-Chloro-2-methyldienelactone + H2O <=> 3-Chloro-2-methylmaleylacetate (R09220, EC 3.1.1.45). Catalysed by carboxymethylenebutenolidase: DR55_3496.
2-Chloro-5-methyl-cis-dienelactone <=> 2-Chloro-5-methylmaleylacetate. 2-Chloro-5-methyl-cis-dienelactone + H2O <=> 2-Chloro-5-methylmaleylacetate (R09222, EC 3.1.1.45). Catalysed by carboxymethylenebutenolidase: DR55_3496.
Ethanol <=> Acetaldehyde. Ethanol + Ubiquinone <=> Acetaldehyde + Ubiquinol (R09479, EC 1.1.5.5). Catalysed by alcohol dehydrogenase (quinone), cytochrome c subunit: DR55_374.
1D-chiro-Inositol <=> 1-Keto-D-chiro-inositol. 1D-chiro-Inositol + NAD+ <=> 1-Keto-D-chiro-inositol + NADH + H+ (R09951, EC 1.1.1.369). Catalysed by myo-inositol 2-dehydrogenase / D-chiro-inositol 1-dehydrogenase: DR55_3099, DR55_3100.
Links beta-Citronellol and (R)-(+)-Citronellal. beta-Citronellol + NAD+ <=> (R)-(+)-Citronellal + NADH + H+ (R10125, EC 1.1.1.-). Catalysed by citronellol/citronellal dehydrogenase: DR55_5691.
Links (-)-Citronellol and (S)-(-)-Citronellal. (-)-Citronellol + NAD+ <=> (S)-(-)-Citronellal + NADH + H+ (R10126, EC 1.1.1.-). Catalysed by citronellol/citronellal dehydrogenase: DR55_5691.
Methanesulfonic acid <=> Sulfite. Methanesulfonic acid + Reduced FMN + Oxygen <=> FMN + Sulfite + H2O + Formaldehyde (R10206, EC 1.14.14.34, 1.14.14.5). Catalysed by FMN reductase: DR55_3848; alkanesulfonate monooxygenase: ssuD (DR55_2962).
beta-L-Fucopyranose <=> L-Fucono-1,5-lactone. beta-L-Fucopyranose + NADP+ <=> L-Fucono-1,5-lactone + NADPH + H+ (R13105, EC 1.1.1.435). Catalysed by L-fucose dehydrogenase: DR55_4547.
3,24-Dioxocholest-4-en-26-oyl-CoA <=> 3-Oxochol-4-en-24-oyl-CoA. 3,24-Dioxocholest-4-en-26-oyl-CoA + CoA <=> 3-Oxochol-4-en-24-oyl-CoA + Propanoyl-CoA (R13467, EC 2.3.1.16). Catalysed by acetyl-CoA acyltransferase: DR55_2541, DR55_443.
3,22-Dioxochol-4-en-24-oyl-CoA <=> 3-Oxopregnene-20-carboxyl-CoA. 3,22-Dioxochol-4-en-24-oyl-CoA + CoA <=> 3-Oxopregnene-20-carboxyl-CoA + Acetyl-CoA (R13471, EC 2.3.1.16). Catalysed by acetyl-CoA acyltransferase: DR55_2541, DR55_443.
3-[(3aS,4S,5R,7aS)-5-Hydroxy-7a-methyl-1-oxooctahydro-1H-inden-4-yl]-3-oxopropanoyl-CoA <=> (3aS,4S,5R,7aS)-5-Hydroxy-7a-methyl-1-oxooctahydro-1H-indene-4-carboxyl-CoA + Acetyl-CoA. 3-[(3aS,4S,5R,7aS)-5-Hydroxy-7a-methyl-1-oxooctahydro-1H-inden-4-yl]-3-oxopropanoyl-CoA + CoA <=> (3aS,4S,5R,7aS)-5-Hydroxy-7a-methyl-1-oxooctahydro-1H-indene-4-carboxyl-CoA + Acetyl-CoA (R13479, EC 2.3.1.16). Catalysed by acetyl-CoA acyltransferase: DR55_2541, DR55_443.
9-Carboxy-6-methyl-3,7-dioxononanoyl-CoA <=> 7-Carboxy-4-methyl-5-oxoheptanoyl-CoA. 9-Carboxy-6-methyl-3,7-dioxononanoyl-CoA + CoA <=> 7-Carboxy-4-methyl-5-oxoheptanoyl-CoA + Acetyl-CoA (R13483, EC 2.3.1.16). Catalysed by acetyl-CoA acyltransferase: DR55_2541, DR55_443.
Guanidine <=> Carboxyguanidine. ATP + Guanidine + HCO3- <=> ADP + Orthophosphate + Carboxyguanidine (R13626, EC 6.3.4.26). Catalysed by urea/guanidine carboxylase: DR55_5166.

## Other genes on the map
DR55_1008: coA-transferase III family protein [K01796; EC 5.1.99.4]
fdx (DR55_2237): ferredoxin, 2Fe-2S type, ISC system [K04755]
sfnG (DR55_4726): dimethyl sulfone monooxygenase SfnG [K17228; EC 1.14.14.35]
DR55_4562: P-hydroxycinnamoyl CoA hydratase/lyase [K18383; EC 4.1.2.61]
DR55_5933: cupin domain protein [K26933; EC 4.2.99.25]
DR55_4546: hypothetical protein [K29028; EC 5.1.3.29]

Name of this pathway: Microbial metabolism in diverse environments - Burkholderia pseudomallei HBPUB10134a
KEGG pathway bpsh01120

## Modules complete in this genome
Pentose phosphate pathway (Pentose phosphate cycle) (M00004)
Pentose phosphate pathway, oxidative phase, glucose-6P => ribulose-5P (M00006)
Pentose phosphate pathway, non-oxidative phase, fructose-6P => ribose-5P (M00007)
Entner-Doudoroff pathway, glucose-6P => glyceraldehyde-3P + pyruvate (M00008)
Assimilatory sulfate reduction, sulfate => H2S (M00176)
Homoprotocatechuate degradation, homoprotocatechuate => 2-oxohept-3-enedioate (M00533)
Assimilatory nitrate reduction, nitrate => ammonia (M00531)
Dissimilatory nitrate reduction, nitrate => ammonia (M00530)
Benzoate degradation, benzoate => catechol / methylbenzoate => methylcatechol (M00551)
Anthranilate degradation, anthranilate => catechol (M00637)
Catechol ortho-cleavage, catechol => 3-oxoadipate (M00568)
Phosphate acetyltransferase-acetate kinase pathway, acetyl-CoA => acetate (M00579)
CAM (Crassulacean acid metabolism), dark (M00168)
Methylcitrate cycle (M00982)
